Biotin metabolism in Neisseria cinerea
Subsystem of 483.11 (emmamglass/ProbioticsAndWomensHealth), a genome-scale metabolic model of Neisseria cinerea. It holds 6 reactions and 6 genes.
The model file names no subsystems; reactions are grouped by the subsystem or pathway that their identifiers have in BiGG, VMH, KEGG or MetaCyc, so a group may be only a fragment of its pathway.
The model names genes by KEGG entries, such as ncz:NCTC10294_01504. These are probably homologs, not this organism's own genes.

- S-Adenosyl-L-methionine + Malonyl-CoA ⇌ Malonyl-CoA methyl ester + S-Adenosyl-homocysteine in the cytosol. S-Adenosyl-L-Methionine:Malonyl-Coa O-Methyltransferase (EC 2.1.1.197), encoded by ncz:NCTC10294_01504.
- BIOT + ATP → Biotinyl-5-AMP + PPi in the cytosol. Biotin:CoA ligase (AMP-forming) (EC 6.2.1.11, 6.3.4.10, 6.3.4.11), encoded by ncz:NCTC10294_01398.
- Apo-[carboxylase] + Biotinyl-5-AMP ⇌ Holo-[carboxylase] + AMP + 2 H+ in the cytosol. Biotinyl-5'-AMP:apo-[carboxylase] ligase (AMP-forming) (EC 6.3.4.10, 6.3.4.11, 6.3.4.15), encoded by ncz:NCTC10294_01398.
- O-[S-(6-methoxycarbonylhexanoyl)pantetheine-4'-phosphoryl]-L-serine(1-) residue + H2O ⇌ 7-Hydroxy-7-oxoheptanoyl-[acyl-carrier protein] + Methanol in the cytosol. Pimelyl-[Acyl-Carrier Protein] Methyl Ester Hydrolase (EC 3.1.1.85), encoded by ncz:NCTC10294_01505.
- 8-Amino-7-oxononanoate + S-Adenosyl-L-methionine ⇌ S-Adenosyl-4-methylthio-2-oxobutanoate + 7-8-Diaminononanoate in the cytosol. 7,8-diaminonanoate transaminase (EC 2.6.1.62), encoded by ncz:NCTC10294_00371.
- 7-8-Diaminononanoate + ATP + CO2 → Dethiobiotin + ADP + Phosphate + 3 H+ in the cytosol. 7,8-Diaminononanoate:carbon-dioxide cyclo-ligase (EC 6.3.3.3), encoded by sgl:SG1466 or ncz:NCTC10294_00372.

Genes: ncz:NCTC10294_01504, ncz:NCTC10294_01398, ncz:NCTC10294_01505, sgl:SG1466, ncz:NCTC10294_00372, ncz:NCTC10294_00371